1965551.0 (lanl/friendlyNets): Sulfur metabolism
Organism: Faecalibacterium sp. An122
3 reactions and 1 gene.
The model file names no subsystems; reactions are grouped by the subsystem or pathway that their identifiers have in BiGG, VMH, KEGG or MetaCyc, so a group may be only a fragment of its pathway.

- 3-phosphoadenylylsulfate + trdrd → Adenosine 3-5-bisphosphate + H+ + Sulfite + trdox in the cytosol. adenosine 3',5'-bisphosphate,sulfite:oxidized-thioredoxin oxidoreductase (3'-phosphoadenosine-5'-phosphosulfate -forming) (EC 1.8.4.8), encoded by WP_087249614.1.
- 2 Cytochrome c3+ + H2S → H+ + S + 2 Cytochrome c2+ in the cytosol. hydrogen-sulfide:flavocytochrome c oxidoreductase (EC 1.8.2.3), no gene assigned.
- 5 H2O + 8 Cytochrome c3+ + H2S2O3 → 2 Sulfate + 11 H+ + 8 Cytochrome c2+ in the cytosol. rxn40040_c0, no gene assigned.